One subsystem of output_orthofinder_from_UTI89 (PaulineGHG/aucomana), a genome-scale metabolic model of an organism or community that the file does not name: 6 reactions and 10 genes.

reaction | equation | compartment | EC | gene rule | PMID
HAM1-like protein | H2O + CTP → H+ + phosphate + CDP | cytosol | - | SF2945 | -
ribonucleoside diphosphate reductase 1 | CDP + a reduced thioredoxin → dCDP + an oxidized thioredoxin + H2O | cytosol | - | (SF2703) or (SF2316) or (SF2704) or (SF2317) | -
nucleoside diphosphate kinase | dCDP + ATP → dCTP + ADP | cytosol | - | SF2564 | -
thymidylate synthetase | a 5,10-methylenetetrahydrofolate + dUMP → dTMP + a 7,8-dihydrofolate | cytosol | - | (SF2837) or (SF3924) | -
putative thymidylate kinase | ATP + dTMP → ADP + dTDP | cytosol | - | (SF1102) or (SF1101) | -
nucleoside diphosphate kinase | dTDP + ATP → dTTP + ADP | cytosol | - | SF2564 | -

Subsystem: pyrimidine deoxyribonucleotides biosynthesis from CTP